MegaModel for ASV00196;seqs=148906;samples=129 from 1 members (ModelSEED/MicrobiomeNotebooks): Glyoxylate and dicarboxylate metabolism
Organism: Holdemanella biformis DSM 3989
4 reactions and 4 genes.
The model file names no subsystems; reactions are grouped by the subsystem or pathway that their identifiers have in BiGG, VMH, KEGG or MetaCyc, so a group may be only a fragment of its pathway.

reaction | equation | compartment | EC | gene rule | PMID
2-dehydro-3-deoxy-phosphogluconate aldolase | 4-hydroxy-2-oxoglutarate(2-) <=> glyoxylate + Pyruvate | cytosol | 4.1.2.14 | 518637.5.peg.1388 or 518637.5.peg.1429 | -
Glyoxylate Oxidase | glyoxylate + H2O + NAD+ => oxalate(2-) + 2 H+ + NADH | cytosol | - | 518637.5.peg.2244 | -
tartronate semialdehyde reductase irreversible | 2-Hydroxy-3-oxopropanoate + H+ + NADH => D-glycerate + NAD+ | cytosol | - | 518637.5.peg.1363 | -
tartronate semialdehyde reductase, NADP | 2-Hydroxy-3-oxopropanoate + H+ + NADPH <=> D-glycerate + NADP+ | cytosol | 1.1.1.60 | 518637.5.peg.1363 | -

Genes: 518637.5.peg.1388, 518637.5.peg.1429, 518637.5.peg.2244, 518637.5.peg.1363